One subsystem of AGORA2 Streptococcus agalactiae CJB111, a genome-scale metabolic model of Streptococcus agalactiae CJB111, version 2.01: 472 reactions and 124 genes (part 3 of 3).

reaction | equation | compartment | EC | gene rule | PMID
beta-glucuronidase reaction product export Nisoldipine (M5) | Nisoldipine (M5) [cytosol] => Nisoldipine (M5) [extracellular space] | several | - | - | -
transport of D-Glucuronate Norverapamil Glucuronide | Norverapamil Glucuronide [extracellular space] => Norverapamil Glucuronide [cytosol] | several | - | 342617.4.367.peg | -
beta-glucuronidase reaction product export Norverapamil | Norverapamil [cytosol] => Norverapamil [extracellular space] | several | - | - | -
transport of D-Glucuronate N-Hydroxylated Phenacetin Glucuronide | N-Hydroxylated Phenacetin Glucuronide [extracellular space] => N-Hydroxylated Phenacetin Glucuronide [cytosol] | several | - | 342617.4.367.peg | -
beta-glucuronidase reaction product export N-Hydroxylated Phenacetin | N-Hydroxylated Phenacetin [cytosol] => N-Hydroxylated Phenacetin [extracellular space] | several | - | - | -
O2 transport in via diffusion | O2 [extracellular space] => O2 [cytosol] | several | - | - | -
transport of D-Glucuronate O-Desmethylepigalantamine Glucuronide | O-Desmethylepigalantamine Glucuronide [extracellular space] => O-Desmethylepigalantamine Glucuronide [cytosol] | several | - | 342617.4.367.peg | -
beta-glucuronidase reaction product export O-Desmethylepigalantamine | O-Desmethylepigalantamine [cytosol] => O-Desmethylepigalantamine [extracellular space] | several | - | - | -
transport of D-Glucuronate O-Desmethylgalantamine Glucuronide | O-Desmethylgalantamine Glucuronide [extracellular space] => O-Desmethylgalantamine Glucuronide [cytosol] | several | - | 342617.4.367.peg | -
beta-glucuronidase reaction product export O-Desmethylgalantamine | O-Desmethylgalantamine [cytosol] => O-Desmethylgalantamine [extracellular space] | several | - | - | -
transport of D-Glucuronate Etravarine Monohydroxylated Glucuronide (M7) | Etravarine Monohydroxylated Glucuronide (M7) [extracellular space] => Etravarine Monohydroxylated Glucuronide (M7) [cytosol] | several | - | 342617.4.367.peg | -
beta-glucuronidase reaction product export Etravarine Monohydroxylated (M1  M2  M3) | Etravarine Monohydroxylated (M1, M2, M3) [cytosol] => Etravarine Monohydroxylated (M1, M2, M3) [extracellular space] | several | - | - | -
transport of D-Glucuronate Phenobarbital O-Glucuronide | Phenobarbital O-Glucuronide [extracellular space] => Phenobarbital O-Glucuronide [cytosol] | several | - | 342617.4.367.peg | -
beta-glucuronidase reaction product export P-Hydroxyphenobarbital | P-Hydroxyphenobarbital [cytosol] => P-Hydroxyphenobarbital [extracellular space] | several | - | - | -
L-phenylalanine reversible transport via proton symport | proton [extracellular space] + L-phenylalanine [extracellular space] <=> proton [cytosol] + L-phenylalanine [cytosol] | several | - | - | -
transport of D-Glucuronate 3-(3-hydroxyphenyl)propionate glucuronide | 3-(3-Hydroxyphenyl)Propionate Glucuronide [extracellular space] => 3-(3-Hydroxyphenyl)Propionate Glucuronide [cytosol] | several | - | 342617.4.367.peg | -
beta-glucuronidase reaction product export 3-(3-hydroxyphenyl)propionate | p-hydroxyphenylpropionic acid [cytosol] => p-hydroxyphenylpropionic acid [extracellular space] | several | - | - | -
transport of D-Glucuronate Phenacetin Glucuronide | Phenacetin Glucuronide [extracellular space] => Phenacetin Glucuronide [cytosol] | several | - | 342617.4.367.peg | -
phosphate transport via ABC system | ATP [cytosol] + Water [cytosol] + hydrogenphosphate [extracellular space] => ADP [cytosol] + proton [cytosol] + 2 hydrogenphosphate [cytosol] | several | 3.6.3.27 | (SAM_RS06240 or SAM_RS06445 or SAM_RS02925) and (SAM_RS06245 or SAM_RS06440) and (SAM_RS06255 or SAM_RS06430) and (SAM_RS06435 or SAM_RS06250) | -
Pantothenate transport via ECF transporter | ATP [cytosol] + Water [cytosol] + (R)-Pantothenate [extracellular space] => ADP [cytosol] + proton [cytosol] + hydrogenphosphate [cytosol] + (R)-Pantothenate [cytosol] | several | - | - | -
transport of D-Glucuronate Probenecid Acyl Beta-D-Glucuronide | Probenecid Acyl Beta-D-Glucuronide [extracellular space] => Probenecid Acyl Beta-D-Glucuronide [cytosol] | several | - | 342617.4.367.peg | -
beta-glucuronidase reaction product export Probenecid | Probenecid [cytosol] => Probenecid [extracellular space] | several | - | - | -
transport of D-Glucuronate Prontosil Glucuronide | Prontosil Glucuronide [extracellular space] => Prontosil Glucuronide [cytosol] | several | - | 342617.4.367.peg | -
beta-glucuronidase reaction product export Prontosil | Prontosil [cytosol] => Prontosil [extracellular space] | several | - | - | -
transport of D-Glucuronate Propranolol Glucuronide | Propranolol Glucuronide [extracellular space] => Propranolol Glucuronide [cytosol] | several | - | 342617.4.367.peg | -
beta-glucuronidase reaction product export Propranolol | Propranolol [cytosol] => Propranolol [extracellular space] | several | - | - | -
L-proline transport via ABC system | ATP [cytosol] + Water [cytosol] + L-proline [extracellular space] => ADP [cytosol] + proton [cytosol] + hydrogenphosphate [cytosol] + L-proline [cytosol] | several | - | SAM_RS11125 | -
transport of D-Glucuronate Paroxetine Mii Glucuronide | Paroxetine Mii Glucuronide [extracellular space] => Paroxetine Mii Glucuronide [cytosol] | several | - | 342617.4.367.peg | -
beta-glucuronidase reaction product export Paroxetine Mii | Paroxetine Mii [cytosol] => Paroxetine Mii [extracellular space] | several | - | - | -
transport of D-Glucuronate Paroxetine Mi Glucuronide | Paroxetine Mi Glucuronide [extracellular space] => Paroxetine Mi Glucuronide [cytosol] | several | - | 342617.4.367.peg | -
beta-glucuronidase reaction product export Paroxetine Mi | Paroxetine Mi [cytosol] => Paroxetine Mi [extracellular space] | several | - | - | -
Putrescine-ABC transport | ATP [cytosol] + Water [cytosol] + Putrescine [extracellular space] => ADP [cytosol] + proton [cytosol] + hydrogenphosphate [cytosol] + Putrescine [cytosol] | several | 3.6.3.31 | SAM_RS12945 and SAM_RS12935 and unknown genes and SAM_RS12940 and SAM_RS12950 and unknown gene | -
transport of D-Glucuronate pitavastatin-glucuronide | pitavastatin-glucuronide [extracellular space] => pitavastatin-glucuronide [cytosol] | several | - | 342617.4.367.peg | -
beta-glucuronidase reaction product export pitavastatin | pitavastatin [cytosol] => pitavastatin [extracellular space] | several | - | - | -
transport of D-Glucuronate pravastatin glucuronide | pravastatin glucuronide [extracellular space] => pravastatin glucuronide [cytosol] | several | - | 342617.4.367.peg | -
beta-glucuronidase reaction product export pravastatin | pravastatin [cytosol] => pravastatin [extracellular space] | several | - | - | -
Ubiquinone-8 uptake via ABC transporter | ATP [cytosol] + Water [cytosol] + Ubiquinone-8 [extracellular space] => ADP [cytosol] + proton [cytosol] + hydrogenphosphate [cytosol] + Ubiquinone-8 [cytosol] | several | - | - | -
transport of D-Glucuronate Lactam N-Glucuronide Of R406 | Lactam N-Glucuronide Of R406 [extracellular space] => Lactam N-Glucuronide Of R406 [cytosol] | several | - | 342617.4.367.peg | -
beta-glucuronidase reaction product export R406 | R406 [cytosol] => R406 [extracellular space] | several | - | - | -
transport of D-Glucuronate Glucuronide R529 | Glucuronide R529 [extracellular space] => Glucuronide R529 [cytosol] | several | - | 342617.4.367.peg | -
beta-glucuronidase reaction product export R529 | R529 [cytosol] => R529 [extracellular space] | several | - | - | -
Transport of regorafenib-glucuronide | regorafenib-N-ß-glucuronide [extracellular space] => regorafenib-N-ß-glucuronide [cytosol] | several | - | 342617.4.367.peg | -
beta-glucuronidase reaction product export regorafenib | Regorafenib [cytosol] => Regorafenib [extracellular space] | several | - | - | -
transport of D-Glucuronate Repaglinide Acyl-Beta-D-Glucuronide | Repaglinide Acyl-Beta-D-Glucuronide [extracellular space] => Repaglinide Acyl-Beta-D-Glucuronide [cytosol] | several | - | 342617.4.367.peg | -
beta-glucuronidase reaction product export Repaglinide | Repaglinide [cytosol] => Repaglinide [extracellular space] | several | - | - | -
riboflavin transport in via proton symport reversible | proton [extracellular space] + Riboflavin [extracellular space] <=> proton [cytosol] + Riboflavin [cytosol] | several | - | SAM_RS08340 | -
transport of D-Glucuronate SKF 104557 Carbamyl Glucuronide | SKF 104557 Carbamyl Glucuronide [extracellular space] => SKF 104557 Carbamyl Glucuronide [cytosol] | several | - | 342617.4.367.peg | -
beta-glucuronidase reaction product export SKF 104557  (N-Despropyl Ropinirole) | SKF 104557 (N-Despropyl Ropinirole) [cytosol] => SKF 104557 (N-Despropyl Ropinirole) [extracellular space] | several | - | - | -
transport of D-Glucuronate SKF 96990 Glucuronide | SKF 96990 Glucuronide [extracellular space] => SKF 96990 Glucuronide [cytosol] | several | - | 342617.4.367.peg | -
beta-glucuronidase reaction product export SKF 96990 | SKF 96990 [cytosol] => SKF 96990 [extracellular space] | several | - | - | -
transport of D-Glucuronate SKF 89124 Glucuronide | SKF 89124 Glucuronide [extracellular space] => SKF 89124 Glucuronide [cytosol] | several | - | 342617.4.367.peg | -
beta-glucuronidase reaction product export Hydroxy Ropinirole | Hydroxy Ropinirole [cytosol] => Hydroxy Ropinirole [extracellular space] | several | - | - | -
transport of D-Glucuronate rosuvastatin-glucuronide | rosuvastatin-glucuronide [extracellular space] => rosuvastatin-glucuronide [cytosol] | several | - | 342617.4.367.peg | -
beta-glucuronidase reaction product export rosuvastatin | rosuvastatin [cytosol] => rosuvastatin [extracellular space] | several | - | - | -
transport of D-Glucuronate R-6-Hydroxywarfarin Glucuronate | R-6-Hydroxywarfarin Glucuronate [extracellular space] => R-6-Hydroxywarfarin Glucuronate [cytosol] | several | - | 342617.4.367.peg | -
beta-glucuronidase reaction product export R-6-Hydroxywarfarin | R-6-Hydroxywarfarin [cytosol] => R-6-Hydroxywarfarin [extracellular space] | several | - | - | -
transport of D-Glucuronate R-7-Hydroxy Warfarin Glucuronate | R-7-Hydroxy Warfarin Glucuronate [extracellular space] => R-7-Hydroxy Warfarin Glucuronate [cytosol] | several | - | 342617.4.367.peg | -
beta-glucuronidase reaction product export R-7-Hydroxywarfarin | R-7-Hydroxywarfarin [cytosol] => R-7-Hydroxywarfarin [extracellular space] | several | - | - | -
transport of D-Glucuronate R-8-Hydroxywarfarin Glucuronate | R-8-Hydroxywarfarin Glucuronate [extracellular space] => R-8-Hydroxywarfarin Glucuronate [cytosol] | several | - | 342617.4.367.peg | -
beta-glucuronidase reaction product export R-8-Hydroxywarfarin | R-8-Hydroxywarfarin [cytosol] => R-8-Hydroxywarfarin [extracellular space] | several | - | - | -
salicin transport via PEP:Pyr PTS | Phosphoenolpyruvate [cytosol] + Salicin [extracellular space] => Pyruvate [cytosol] + Salicin 6-phosphate [cytosol] | several | - | (SAM_RS12335 or SAM_RS09100) and (SAM_RS12335 or SAM_RS09100) and SAM_RS11695 and (SAM_RS09100 or SAM_RS12335) and unknown gene | -
D sorbitol transport via PEPPyr PTS | Phosphoenolpyruvate [cytosol] + D-glucitol [extracellular space] => Pyruvate [cytosol] + D-Sorbitol 6-phosphate [cytosol] | several | - | unknown genes and SAM_RS11695 | -
beta-glucuronidase reaction product export Sb-611855 (Intermediate Of M3) | Sb-611855 (Intermediate Of M3) [cytosol] => Sb-611855 (Intermediate Of M3) [extracellular space] | several | - | - | -
beta-glucuronidase reaction product export Sb_Y (Intermediate Of M4) | Sb_Y (Intermediate Of M4) [cytosol] => Sb_Y (Intermediate Of M4) [extracellular space] | several | - | - | -
transport of D-Glucuronate SCH 488128 | SCH 488128 [extracellular space] => SCH 488128 [cytosol] | several | - | 342617.4.367.peg | -
transport of D-Glucuronate SCH 57871 Glucuronide | SCH 57871 Glucuronide [extracellular space] => SCH 57871 Glucuronide [cytosol] | several | - | 342617.4.367.peg | -
beta-glucuronidase reaction product export SCH 57871 | SCH 57871 [cytosol] => SCH 57871 [extracellular space] | several | - | - | -
L-serine reversible transport via proton symport | proton [extracellular space] + L-serine [extracellular space] <=> proton [cytosol] + L-serine [cytosol] | several | - | - | -
transport of D-Glucuronate Nw 1689 Acyl Glucuronide | Nw 1689 Acyl Glucuronide [extracellular space] => Nw 1689 Acyl Glucuronide [cytosol] | several | - | 342617.4.367.peg | -
beta-glucuronidase reaction product export Nw 1689 (N-Dealkylated Safinamide) | Nw 1689 (N-Dealkylated Safinamide) [cytosol] => Nw 1689 (N-Dealkylated Safinamide) [extracellular space] | several | - | - | -
transport of D-Glucuronate Sulfathiazole Glucuronide | Sulfathiazole Glucuronide [extracellular space] => Sulfathiazole Glucuronide [cytosol] | several | - | 342617.4.367.peg | -
beta-glucuronidase reaction product export Sulfathiazole | Sulfathiazole [cytosol] => Sulfathiazole [extracellular space] | several | - | - | -
transport of D-Glucuronate simvastatin-acyl-glucuronide | simvastatin-acyl-glucuronide [extracellular space] => simvastatin-acyl-glucuronide [cytosol] | several | - | 342617.4.367.peg | -
transport of D-Glucuronate 2-Sulfamoylacetylphenol Glucuronide | 2-Sulfamoylacetylphenol Glucuronide [extracellular space] => 2-Sulfamoylacetylphenol Glucuronide [cytosol] | several | - | 342617.4.367.peg | -
beta-glucuronidase reaction product export 2-Sulfamoylacetylphenol | 2-Sulfamoylacetylphenol [cytosol] => 2-Sulfamoylacetylphenol [extracellular space] | several | - | - | -
beta-glucuronidase reaction product export simvastatin dihydroxy acid form | simvastatin dihydroxy acid form [cytosol] => simvastatin dihydroxy acid form [extracellular space] | several | - | - | -
transport of D-Glucuronate SN38 glucuronide | SN38 glucuronide [extracellular space] => SN38 glucuronide [cytosol] | several | - | 342617.4.367.peg | -
beta-glucuronidase reaction product export SN-38 (active metabolite of irinotecan) | SN-38 [cytosol] => SN-38 [extracellular space] | several | - | - | -
sulfate transport in via proton symport | proton [extracellular space] + sulfate [extracellular space] <=> proton [cytosol] + sulfate [cytosol] | several | - | - | -
spermidine transport via ABC system | ATP [cytosol] + Water [cytosol] + Spermidine [extracellular space] => ADP [cytosol] + proton [cytosol] + hydrogenphosphate [cytosol] + Spermidine [cytosol] | several | 3.6.3.31 | SAM_RS12950 and SAM_RS12940 and unknown genes and SAM_RS12935 and SAM_RS12945 and unknown gene | -
transport of D-Glucuronate Sulfinpyrazone Glucuronide | Sulfinpyrazone Glucuronide [extracellular space] => Sulfinpyrazone Glucuronide [cytosol] | several | - | 342617.4.367.peg | -
transport of D-Glucuronate Sulfinpyrazone Sulfone Glucuronide | Sulfinpyrazone Sulfone Glucuronide [extracellular space] => Sulfinpyrazone Sulfone Glucuronide [cytosol] | several | - | 342617.4.367.peg | -
beta-glucuronidase reaction product export Sulfinpyrazone Sulfone | Sulfinpyrazone Sulfone [cytosol] => Sulfinpyrazone Sulfone [extracellular space] | several | - | - | -
beta-glucuronidase reaction product export Sulfinpyrazone | Sulfinpyrazone [cytosol] => Sulfinpyrazone [extracellular space] | several | - | - | -
transport of D-Glucuronate Sitagliptin M3 (Ether Glucuronide Conjugate Of A Hydroxylated Derivative) | Sitagliptin M3 (Ether Glucuronide Conjugate Of A Hydroxylated Derivative) [extracellular space] => Sitagliptin M3 (Ether Glucuronide Conjugate Of A Hydroxylated Derivative) [cytosol] | several | - | 342617.4.367.peg | -
transport of D-Glucuronate Sitagliptin M4 (N-Carbomyl Glucuronide Conjugate) | Sitagliptin M4 (N-Carbomyl Glucuronide Conjugate) [extracellular space] => Sitagliptin M4 (N-Carbomyl Glucuronide Conjugate) [cytosol] | several | - | 342617.4.367.peg | -
beta-glucuronidase reaction product export Sitagliptin | Sitagliptin [cytosol] => Sitagliptin [extracellular space] | several | - | - | -
Succinate transport via diffusion | Succinate [cytosol] <=> Succinate [extracellular space] | several | - | - | -
sucrose transport via PEP:Pyr PTS | Phosphoenolpyruvate [cytosol] + Sucrose [extracellular space] => Pyruvate [cytosol] + Sucrose 6-phosphate [cytosol] | several | 2.7.1.69 | SAM_RS11695 and SAM_RS04575 and unknown gene and SAM_RS04575 | -
transport of D-Glucuronate S-4-Hydroxywarfarin Glucuronate | S-4-Hydroxywarfarin Glucuronate [extracellular space] => S-4-Hydroxywarfarin Glucuronate [cytosol] | several | - | 342617.4.367.peg | -
beta-glucuronidase reaction product export S-4-Hydroxywarfarin | S-4-Hydroxywarfarin [cytosol] => S-4-Hydroxywarfarin [extracellular space] | several | - | - | -
transport of D-Glucuronate S-6-Hydroxywarfarin Glucuronate | S-6-Hydroxywarfarin Glucuronate [extracellular space] => S-6-Hydroxywarfarin Glucuronate [cytosol] | several | - | 342617.4.367.peg | -
beta-glucuronidase reaction product export S-6-Hydroxywarfarin | S-6-Hydroxywarfarin [cytosol] => S-6-Hydroxywarfarin [extracellular space] | several | - | - | -
transport of D-Glucuronate N-(2-Methyl-3-Chlorophenyl)-Anthranilic Acid | N-(2-Methyl-3-Chlorophenyl)-Anthranilic Acid [extracellular space] => N-(2-Methyl-3-Chlorophenyl)-Anthranilic Acid [cytosol] | several | - | 342617.4.367.peg | -
transport of D-Glucuronate Troglitazone Glucuronide | Troglitazone Glucuronide [extracellular space] => Troglitazone Glucuronide [cytosol] | several | - | 342617.4.367.peg | -
beta-glucuronidase reaction product export Troglitazone | Troglitazone [cytosol] => Troglitazone [extracellular space] | several | - | - | -
thiamine transport via ABC system | ATP [cytosol] + Water [cytosol] + Thiamin [extracellular space] => ADP [cytosol] + proton [cytosol] + hydrogenphosphate [cytosol] + Thiamin [cytosol] | several | - | 342617.4.293.peg | -
L-threonine reversible transport via proton symport | proton [extracellular space] + L-threonine [extracellular space] <=> proton [cytosol] + L-threonine [cytosol] | several | - | - | -
beta-glucuronidase reaction product export thiomethyl-sulphoxide-conjugate-acetaminophen | thiomethyl-sulphoxide-conjugate-acetaminophen [cytosol] => thiomethyl-sulphoxide-conjugate-acetaminophen [extracellular space] | several | - | - | -
beta-glucuronidase reaction product export Tolfenamic Acid 1A | Tolfenamic Acid 1A [cytosol] => Tolfenamic Acid 1A [extracellular space] | several | - | - | -
beta-glucuronidase reaction product export Tolfenamic Acid 1B | Tolfenamic Acid 1B [cytosol] => Tolfenamic Acid 1B [extracellular space] | several | - | - | -
beta-glucuronidase reaction product export Tolfenamic Acid 1X | Tolfenamic Acid 1X [cytosol] => Tolfenamic Acid 1X [extracellular space] | several | - | - | -
beta-glucuronidase reaction product export Tolfenamic Acid 2A | Tolfenamic Acid 2A [cytosol] => Tolfenamic Acid 2A [extracellular space] | several | - | - | -
beta-glucuronidase reaction product export Tolfenamic Acid 2 | Tolfenamic Acid 2 [cytosol] => Tolfenamic Acid 2 [extracellular space] | several | - | - | -
beta-glucuronidase reaction product export Tolfenamic Acid 3 | Tolfenamic Acid 3 [cytosol] => Tolfenamic Acid 3 [extracellular space] | several | - | - | -
beta-glucuronidase reaction product export Tolfenamic Acid 4 | Tolfenamic Acid 4 [cytosol] => Tolfenamic Acid 4 [extracellular space] | several | - | - | -
transport of D-Glucuronate N-(2-Hydroxymethyl-3-Chlorophenyl)-Anthranilic Acid | N-(2-Hydroxymethyl-3-Chlorophenyl)-Anthranilic Acid [extracellular space] => N-(2-Hydroxymethyl-3-Chlorophenyl)-Anthranilic Acid [cytosol] | several | - | 342617.4.367.peg | -
transport of D-Glucuronate N-(2-Hydroxymethyl-3-Chloro-4-Hydroxyphenyl)-Anthranilic Acid | N-(2-Hydroxymethyl-3-Chloro-4-Hydroxyphenyl)-Anthranilic Acid [extracellular space] => N-(2-Hydroxymethyl-3-Chloro-4-Hydroxyphenyl)-Anthranilic Acid [cytosol] | several | - | 342617.4.367.peg | -
transport of D-Glucuronate N-(2-Formyl-3-Chlorophenyl) Anthranilic Acid | N-(2-Formyl-3-Chlorophenyl) Anthranilic Acid [extracellular space] => N-(2-Formyl-3-Chlorophenyl) Anthranilic Acid [cytosol] | several | - | 342617.4.367.peg | -
transport of D-Glucuronate Tolfenamic Acid M4A | Tolfenamic Acid M4A [extracellular space] => Tolfenamic Acid M4A [cytosol] | several | - | 342617.4.367.peg | -
transport of D-Glucuronate N-(2-Methyl-3- Chloro-4-Hydroxyphenyl)-Anthranilic Acid | N-(2-Methyl-3- Chloro-4-Hydroxyphenyl)-Anthranilic Acid [extracellular space] => N-(2-Methyl-3- Chloro-4-Hydroxyphenyl)-Anthranilic Acid [cytosol] | several | - | 342617.4.367.peg | -
transport of D-Glucuronate Tolfenamic Acid M5A | Tolfenamic Acid M5A [extracellular space] => Tolfenamic Acid M5A [cytosol] | several | - | 342617.4.367.peg | -
transport of D-Glucuronate Tolfenamic Acid M5B | Tolfenamic Acid M5B [extracellular space] => Tolfenamic Acid M5B [cytosol] | several | - | 342617.4.367.peg | -
transport of D-Glucuronate N-(2-Carboxy-3-Chlorophenyl)-Anthranilic Acid | N-(2-Carboxy-3-Chlorophenyl)-Anthranilic Acid [extracellular space] => N-(2-Carboxy-3-Chlorophenyl)-Anthranilic Acid [cytosol] | several | - | 342617.4.367.peg | -
transport of D-Glucuronate N-(2-Methyl-3-Chloro-4-Metoxyphenyl)-Anthranilic Acid | N-(2-Methyl-3-Chloro-4-Metoxyphenyl)-Anthranilic Acid [extracellular space] => N-(2-Methyl-3-Chloro-4-Metoxyphenyl)-Anthranilic Acid [cytosol] | several | - | 342617.4.367.peg | -
beta-glucuronidase reaction product export Tolfenamic Acid | Tolfenamic Acid [cytosol] => Tolfenamic Acid [extracellular space] | several | - | - | -
transport of D-Glucuronate Telmisartan Glucuronide | Telmisartan Glucuronide [extracellular space] => Telmisartan Glucuronide [cytosol] | several | - | 342617.4.367.peg | -
beta-glucuronidase reaction product export Telmisartan | Telmisartan [cytosol] => Telmisartan [extracellular space] | several | - | - | -
beta-glucuronidase reaction product export thiomethyl-conjugate-acetaminophen | thiomethyl-conjugate-acetaminophen [cytosol] => thiomethyl-conjugate-acetaminophen [extracellular space] | several | - | - | -
transport of D-Glucuronate Tolcapone N-Acetyl Amino Glucuronide | Tolcapone N-Acetyl Amino Glucuronide [extracellular space] => Tolcapone N-Acetyl Amino Glucuronide [cytosol] | several | - | 342617.4.367.peg | -
beta-glucuronidase reaction product export Tolcapone N-Acetyl Amino Metabolite | Tolcapone N-Acetyl Amino Metabolite [cytosol] => Tolcapone N-Acetyl Amino Metabolite [extracellular space] | several | - | - | -
transport of D-Glucuronate Tolcapone Amine Glucuronide | Tolcapone Amine Glucuronide [extracellular space] => Tolcapone Amine Glucuronide [cytosol] | several | - | 342617.4.367.peg | -
beta-glucuronidase reaction product export Tolcapone Amine Derivative | Tolcapone Amine Derivative [cytosol] => Tolcapone Amine Derivative [extracellular space] | several | - | - | -
transport of D-Glucuronate Tolcapone 3-Beta-D-Glucuronide | Tolcapone 3-Beta-D-Glucuronide [extracellular space] => Tolcapone 3-Beta-D-Glucuronide [cytosol] | several | - | 342617.4.367.peg | -
beta-glucuronidase reaction product export Tolcapone?è | Tolcapone [cytosol] => Tolcapone [extracellular space] | several | - | - | -
beta-glucuronidase reaction product export Tempol Hydroxylamine | Tempol Hydroxylamine [cytosol] => Tempol Hydroxylamine [extracellular space] | several | - | - | -
transport of D-Glucuronate Tempol 1-O-Glucuronide And 4-O-Glucoside | Tempol 1-O-Glucuronide And 4-O-Glucoside [extracellular space] => Tempol 1-O-Glucuronide And 4-O-Glucoside [cytosol] | several | - | 342617.4.367.peg | -
transport of D-Glucuronate Tempol 4-O-Glucuronide | Tempol 4-O-Glucuronide [extracellular space] => Tempol 4-O-Glucuronide [cytosol] | several | - | 342617.4.367.peg | -
beta-glucuronidase reaction product export Tempol 4-O-Glucoside | Tempol 4-O-Glucoside [cytosol] => Tempol 4-O-Glucoside [extracellular space] | several | - | - | -
trehalose transport via PEP:Pyr PTS | Phosphoenolpyruvate [cytosol] + Trehalose [extracellular space] => Pyruvate [cytosol] + alpha,alpha-Trehalose 6-phosphate [cytosol] | several | 2.7.1.69 | SAM_RS10730 and SAM_RS11695 and unknown gene and SAM_RS10730 | -
L-tryptophan reversible transport via proton symport | proton [extracellular space] + L-tryptophan [extracellular space] <=> proton [cytosol] + L-tryptophan [cytosol] | several | - | - | -
transport of D-Glucuronate thiomethyl-sulphoxide-acetaminophen-glucuronide | thiomethyl-sulphoxide-acetaminophen-glucuronide [extracellular space] => thiomethyl-sulphoxide-acetaminophen-glucuronide [cytosol] | several | - | 342617.4.367.peg | -
L-tyrosine reversible transport via proton symport | proton [extracellular space] + L-tyrosine [extracellular space] <=> proton [cytosol] + L-tyrosine [cytosol] | several | - | - | -
uracil transport in via proton symport | proton [extracellular space] + uracil [extracellular space] => proton [cytosol] + uracil [cytosol] | several | - | SAM_RS04580 or WP_000174081.1 | -
L-valine transport via ABC system | ATP [cytosol] + Water [cytosol] + L-valine [extracellular space] => ADP [cytosol] + proton [cytosol] + hydrogenphosphate [cytosol] + L-valine [cytosol] | several | - | 342617.4.905_22.peg or 342617.4.906_23.peg or 342617.4.907_26.peg or 342617.4.908_25.peg or 342617.4.909.peg | -
L-Valine Transport via Diffusion (Extracellular to Cytosol) | L-valine [extracellular space] <=> L-valine [cytosol] | several | - | 342617.4.1701_29.peg | -
L valine transport in via proton symport | proton [extracellular space] + L-valine [extracellular space] => proton [cytosol] + L-valine [cytosol] | several | - | SAM_RS08885 or SAM_RS06740 | -
L-Valine Transport in via Sodium Symport | Sodium [extracellular space] + L-valine [extracellular space] => Sodium [cytosol] + L-valine [cytosol] | several | - | 342617.4.1396_27.peg or 342617.4.928_27.peg | -
xanthine transport in via proton symport | proton [extracellular space] + Xanthine [extracellular space] => proton [cytosol] + Xanthine [cytosol] | several | - | 342617.4.48.peg | -
zinc transport via ABC system | ATP [cytosol] + Water [cytosol] + Zinc [extracellular space] => ADP [cytosol] + proton [cytosol] + hydrogenphosphate [cytosol] + Zinc [cytosol] | several | 3.6.3.5 | SAM_RS10900 and unknown gene and SAM_RS10905 | -
Transport of estriol-16-glucuronide | 16-Glucuronide-estriol [extracellular space] => 16-Glucuronide-estriol [cytosol] | several | - | 342617.4.367.peg | -
Major Facilitator(MFS) TCDB:2.A.1.14.6 | Chloride [extracellular space] <=> Chloride [cytosol] | several | - | SAM_RS10145 or SAM_RS05210 | -
7-Aminoclonazepam transport, reversible, hypothetical reaction | 7-Aminoclonazepam [extracellular space] <=> 7-Aminoclonazepam [cytosol] | several | - | - | -
7-Amino Nitrozepam transport, reversible, hypothetical reaction | 7-Amino Nitrozepam [extracellular space] <=> 7-Amino Nitrozepam [cytosol] | several | - | - | -
Clonazepam transport, reversible, hypothetical reaction | Clonazepam [extracellular space] <=> Clonazepam [cytosol] | several | - | - | -
Transport of 1,4-Dihydroxy-2-naphthoate, hypothetical reaction | 1,4-Dihydroxy-2-naphthoate [extracellular space] <=> 1,4-Dihydroxy-2-naphthoate [cytosol] | several | - | - | -
Nitrosochloramphenicol transport, reversible, hypothetical reaction | Nitrosochloramphenicol [extracellular space] <=> Nitrosochloramphenicol [cytosol] | several | - | - | -
Nitrazepam transport, reversible, hypothetical reaction | Nitrazepam, Benzalin, Neozepam [extracellular space] <=> Nitrazepam, Benzalin, Neozepam [cytosol] | several | - | - | -
beta-glucuronidase reaction product export Chloramphenicol | Chloramphenicol [cytosol] => Chloramphenicol [extracellular space] | several | - | - | -
Chloramphenicol transport, reversible, hypothetical reaction | Chloramphenicol [extracellular space] <=> Chloramphenicol [cytosol] | several | - | - | -
Copper transport via ABC system | ATP [cytosol] + Cu2+ [extracellular space] + Water [cytosol] => ADP [cytosol] + Cu2+ [cytosol] + proton [cytosol] + hydrogenphosphate [cytosol] | several | 3.6.3.4 | SAM_RS07675 | -
Copper export via ATPase | ATP [cytosol] + Cu2+ [cytosol] + Water [cytosol] => ADP [cytosol] + Cu2+ [extracellular space] + proton [cytosol] + hydrogenphosphate [cytosol] | several | 3.6.3, 3.6.3.4 | SAM_RS07675 | -
transport of D-Glucuronate Hesperetin 3-O-Glucuronide (Aglycone Of Hesperidin) | Hesperetin 3-O-Glucuronide (Aglycone Of Hesperidin) [extracellular space] => Hesperetin 3-O-Glucuronide (Aglycone Of Hesperidin) [cytosol] | several | - | 342617.4.367.peg | -
beta-glucuronidase reaction product export Hesperetin 3-O-Glucuronide (Aglycone Of Hesperidin) | Hesperetin 3-O-Glucuronide (Aglycone Of Hesperidin) [cytosol] => Hesperetin 3-O-Glucuronide (Aglycone Of Hesperidin) [extracellular space] | several | - | - | -
transport of D-Glucuronate Hesperetin 7-O-Glucuronide (Aglycone Of Hesperidin) | Hesperetin 7-O-Glucuronide (Aglycone Of Hesperidin) [extracellular space] => Hesperetin 7-O-Glucuronide (Aglycone Of Hesperidin) [cytosol] | several | - | 342617.4.367.peg | -
beta-glucuronidase reaction product export Hesperetin 7-O-Glucuronide (Aglycone Of Hesperidin) | Hesperetin 7-O-Glucuronide (Aglycone Of Hesperidin) [cytosol] => Hesperetin 7-O-Glucuronide (Aglycone Of Hesperidin) [extracellular space] | several | - | - | -
potassium transport via uniport reversible (facilitated diffusion) | potassium [extracellular space] <=> potassium [cytosol] | several | - | - | -
potassium proton antiporter irreversible | proton [extracellular space] + potassium [cytosol] => proton [cytosol] + potassium [extracellular space] | several | - | (SAM_RS04705 or SAM_RS06485) or (SAM_RS04700 or SAM_RS06480) | -
magnesium transport via ABC system | ATP [cytosol] + Water [cytosol] + magnesium [extracellular space] => ADP [cytosol] + proton [cytosol] + magnesium [cytosol] + hydrogenphosphate [cytosol] | several | 3.6.3.2 | - | -
magnesium transport in/out via permease (no H+) | magnesium [cytosol] <=> magnesium [extracellular space] | several | - | QOR44_RS04195 or (SAM_RS11945 or SAM_RS04535 or SAM_RS03965) | -
D-ribose transport out via ABC system | ATP [cytosol] + Water [cytosol] + D-ribose [cytosol] => ADP [cytosol] + proton [cytosol] + hydrogenphosphate [cytosol] + D-ribose [extracellular space] | several | - | SAM_RS05535 and SAM_RS05540 and SAM_RS05550 and SAM_RS05545 | -
D-ribose transport via ABC system | ATP [cytosol] + Water [cytosol] + D-ribose [extracellular space] => ADP [cytosol] + proton [cytosol] + hydrogenphosphate [cytosol] + D-ribose [cytosol] | several | 3.6.3.17 | SAM_RS05535 and SAM_RS05540 and SAM_RS05550 and SAM_RS05545 | -
transport of D-Glucuronate N-(2-Methyl-3-Chloro-5-Hydroxyphenyl)-Anthranilic Acid | N-(2-Methyl-3-Chloro-5-Hydroxyphenyl)-Anthranilic Acid [extracellular space] => N-(2-Methyl-3-Chloro-5-Hydroxyphenyl)-Anthranilic Acid [cytosol] | several | - | 342617.4.367.peg | -
beta-glucuronidase reaction product export N-(2-Methyl-3-Chloro-5-Hydroxyphenyl)-Anthranilic Acid | N-(2-Methyl-3-Chloro-5-Hydroxyphenyl)-Anthranilic Acid [cytosol] => N-(2-Methyl-3-Chloro-5-Hydroxyphenyl)-Anthranilic Acid [extracellular space] | several | - | - | -

Subsystem: Transport, extracellular